1496.3075.PATRIC.KEGGprot.bhi (csbl/cdifficile_diet_interactions): Ascorbate and aldarate metabolism
Organism: an organism or community that the file does not name
5 reactions and 13 genes.
The model file names no subsystems; reactions are grouped by the subsystem or pathway that their identifiers have in BiGG, VMH, KEGG or MetaCyc, so a group may be only a fragment of its pathway.
Identifiers like bcir:C2I06_15950 are KEGG genes, often of other species, which seem to stand in for this genome's matching genes.

- L-Ascorbate + Protein N-pros-phosphohistidine ⇌ L-Ascorbate 6-phosphate + Protein histidine in the cytosol. rxn07486 (EC 2.7.1.69), encoded by bcir:C2I06_15950 or stb:SGPB_1907 or pih:UB51_09680 or jpo:G7058_03720 or cdf:CD630_36300 or blh:BaLi_c05120 or dpm:FNV33_02195 or cdf:CD630_36290 or crn:CAR_c15250.
- L-Galactose + NAD ⇌ L-Galactono-1,4-lactone + NADH + H+ in the cytosol. L-Galactose:Nad+ 1-Oxidoreductase (EC 1.1.1.122, 1.1.1.316), encoded by pbk:Back11_08380 or rxy:Rxyl_3006.
- Glucurone + 2 H2O + NAD ⇌ D-Glucarate + NADH + 3 H+ in the cytosol. D-Glucuronolactone:NAD+ oxidoreductase (EC 1.2.1.3), encoded by cdc:CD196_2070.
- 5-Dehydro-4-deoxy-D-glucarate ⇌ Pyruvate + Tartronate semialdehyde in the cytosol. 5-Dehydro-4-deoxy-D-glucarate tartronate-semialdehyde-lyase (EC 4.1.2.20), encoded by cdc:CD196_1881.
- Pyruvate + Tartronate semialdehyde ⇌ 2-Dehydro-3-deoxy-D-glucarate in the cytosol. rxn02346 (EC 4.1.2.20), encoded by cdc:CD196_1881.

Genes: bcir:C2I06_15950, stb:SGPB_1907, pih:UB51_09680, jpo:G7058_03720, cdf:CD630_36300, blh:BaLi_c05120, dpm:FNV33_02195, cdf:CD630_36290, crn:CAR_c15250, pbk:Back11_08380, rxy:Rxyl_3006, cdc:CD196_2070, cdc:CD196_1881